One subsystem of BiGGr 562_28744, a genome-scale metabolic model of Escherichia coli (genome 562.28744): 43 reactions and 16 genes.
The model file names no subsystems; reactions are grouped by the subsystem or pathway that their identifiers have in BiGG, VMH, KEGG or MetaCyc, so a group may be only a fragment of its pathway.

1. Acyl-CoA dehydrogenase (octadecanoyl-CoA)
   FAD + stearoyl-CoA(4-) ⇌ FADH2(2-) + trans-2-octadecenoyl-CoA(4-)  (cytosol)
   Genes: BEBKPJDD_04093

2. Acyl-CoA dehydrogenase (hexadecanoyl-CoA)
   FAD + palmitoyl-CoA(4-) ⇌ FADH2(2-) + (E)-hexadec-2-enoyl-CoA(4-)  (cytosol)
   Genes: BEBKPJDD_04093

3. Acyl-CoA dehydrogenase (dodecanoyl-CoA)
   FAD + lauroyl-CoA(4-) ⇌ trans-dodec-2-enoyl-CoA(4-) + FADH2(2-)  (cytosol)
   Genes: BEBKPJDD_04093

4. 3-hydroxyacyl-CoA dehydratase (3-hydroxydodecanoyl-CoA), EC 4.2.1.17, 4.2.1.74
   (S)-3-hydroxylauroyl-CoA(4-) ⇌ trans-dodec-2-enoyl-CoA(4-) + H2O  (cytosol)
   Genes: BEBKPJDD_01461 or BEBKPJDD_04968

5. Acyl-CoA dehydrogenase (octanoyl-CoA)
   FAD + octanoyl-CoA(4-) ⇌ FADH2(2-) + trans-oct-2-enoyl-CoA(4-)  (cytosol)
   Genes: BEBKPJDD_04093

6. Acyl-CoA dehydrogenase (hexanoyl-CoA)
   FAD + hexanoyl-CoA(4-) ⇌ FADH2(2-) + trans-hex-2-enoyl-CoA(4-)  (cytosol)
   Genes: BEBKPJDD_04093

7. Acyl-CoA dehydrogenase (decanoyl-CoA)
   FAD + decanoyl-CoA(4-) ⇌ trans-dec-2-enoyl-CoA(4-) + FADH2(2-)  (cytosol)
   Genes: BEBKPJDD_04093

8. 3-hydroxyacyl-CoA dehydratase (3-hydroxydecanoyl-CoA), EC 4.2.1.17, 4.2.1.74
   (S)-3-hydroxydecanoyl-CoA(4-) ⇌ trans-dec-2-enoyl-CoA(4-) + H2O  (cytosol)
   Genes: BEBKPJDD_01461 or BEBKPJDD_04968

9. Acyl-CoA dehydrogenase (tetradecanoyl-CoA)
   FAD + myristoyl-CoA(4-) ⇌ FADH2(2-) + trans-tetradec-2-enoyl-CoA(4-)  (cytosol)
   Genes: BEBKPJDD_04093

10. Acyl-CoA dehydrogenase (butanoyl-CoA)
   crotonoyl-CoA(4-) + FADH2(2-) → FAD + butyryl-CoA(4-)  (cytosol)
   Genes: BEBKPJDD_02244

11. acetyl-CoA C-acyltransferase (butanoyl-CoA) (r), EC 2.3.1.16, 2.3.1.9
   acetyl-CoA(4-) + butyryl-CoA(4-) ⇌ 3-oxohexanoyl-CoA(4-) + coenzyme A(4-)  (cytosol)
   Genes: BEBKPJDD_01460 or BEBKPJDD_04969

12. 3-hydroxyacyl-CoA dehydrogenase (3-oxohexanoyl-CoA), EC 1.1.1.211, 1.1.1.35
   3-oxohexanoyl-CoA(4-) + hydron + NADH(2-) ⇌ (S)-3-hydroxyhexanoyl-CoA(4-) + NAD(1-)  (cytosol)
   Genes: BEBKPJDD_04968 or BEBKPJDD_01461

13. 3-hydroxyacyl-CoA dehydratase (3-hydroxyhexanoyl-CoA), EC 4.2.1.17, 4.2.1.74
   (S)-3-hydroxyhexanoyl-CoA(4-) ⇌ H2O + trans-hex-2-enoyl-CoA(4-)  (cytosol)
   Genes: BEBKPJDD_01461 or BEBKPJDD_04968

14. 3-hydroxyacyl-CoA dehydrogenase (3-oxotetradecanoyl-CoA), EC 1.1.1.211, 1.1.1.35
   3-oxotetradecanoyl-CoA(4-) + hydron + NADH(2-) ⇌ (S)-3-hydroxytetradecanoyl-CoA(4-) + NAD(1-)  (cytosol)
   Genes: BEBKPJDD_04968 or BEBKPJDD_01461

15. 3-hydroxyacyl-CoA dehydratase (3-hydroxytetradecanoyl-CoA), EC 4.2.1.17, 4.2.1.74
   (S)-3-hydroxytetradecanoyl-CoA(4-) ⇌ H2O + trans-tetradec-2-enoyl-CoA(4-)  (cytosol)
   Genes: BEBKPJDD_01461 or BEBKPJDD_04968

16. 3-cis-2-trans-enoyl-CoA isomerase, EC 5.3.3.8
   (9Z)-myristoleoyl-CoA(4-) ⇌ trans-tetradec-2-enoyl-CoA(4-)  (cytosol)
   Genes: BEBKPJDD_04968

17. 3-hydroxyacyl-CoA dehydrogenase (3-oxodecanoyl-CoA), EC 1.1.1.211, 1.1.1.35
   3-oxodecanoyl-CoA(4-) + hydron + NADH(2-) ⇌ (S)-3-hydroxydecanoyl-CoA(4-) + NAD(1-)  (cytosol)
   Genes: BEBKPJDD_04968 or BEBKPJDD_01461

18. 3-hydroxyacyl-CoA dehydrogenase (3-oxododecanoyl-CoA), EC 1.1.1.211, 1.1.1.35
   3-oxolauroyl-CoA(4-) + hydron + NADH(2-) ⇌ (S)-3-hydroxylauroyl-CoA(4-) + NAD(1-)  (cytosol)
   Genes: BEBKPJDD_04968 or BEBKPJDD_01461

19. 3-hydroxyacyl-CoA dehydrogenase (3-oxohexadecanoyl-CoA), EC 1.1.1.211, 1.1.1.35
   3-oxopalmitoyl-CoA(4-) + hydron + NADH(2-) ⇌ (S)-3-hydroxypalmitoyl-CoA(4-) + NAD(1-)  (cytosol)
   Genes: BEBKPJDD_01461 or BEBKPJDD_04968

20. 3-hydroxyacyl-CoA dehydratase (3-hydroxyhexadecanoyl-CoA), EC 4.2.1.17, 4.2.1.74
   (S)-3-hydroxypalmitoyl-CoA(4-) ⇌ H2O + (E)-hexadec-2-enoyl-CoA(4-)  (cytosol)
   Genes: BEBKPJDD_01461 or BEBKPJDD_04968

21. 3-cis-2-trans-enoyl-CoA isomerase, EC 5.3.3.8
   palmitoleoyl-CoA(4-) ⇌ (E)-hexadec-2-enoyl-CoA(4-)  (cytosol)
   Genes: BEBKPJDD_04968

22. 3-hydroxyacyl-CoA dehydrogenase (acetoacetyl-CoA), EC 1.1.1.35
   acetoacetyl-CoA(4-) + hydron + NADH(2-) ⇌ (S)-3-hydroxybutanoyl-CoA(4-) + NAD(1-)  (cytosol)
   Genes: BEBKPJDD_04968 or BEBKPJDD_01461

23. 3-hydroxyacyl-CoA dehydratase (3-hydroxybutanoyl-CoA), EC 4.2.1.150, 4.2.1.17, 4.2.1.55
   (S)-3-hydroxybutanoyl-CoA(4-) ⇌ crotonoyl-CoA(4-) + H2O  (cytosol)
   Genes: BEBKPJDD_01461 or BEBKPJDD_04968

24. 3-hydroxyacyl-CoA dehydrogenase (3-oxooctanoyl-CoA), EC 1.1.1.211, 1.1.1.35
   3-oxooctanoyl-CoA(4-) + hydron + NADH(2-) ⇌ (S)-3-hydroxyoctanoyl-CoA(4-) + NAD(1-)  (cytosol)
   Genes: BEBKPJDD_04968 or BEBKPJDD_01461

25. 3-hydroxyacyl-CoA dehydratase (3-hydroxyoctanoyl-CoA), EC 4.2.1.17, 4.2.1.74
   (S)-3-hydroxyoctanoyl-CoA(4-) ⇌ H2O + trans-oct-2-enoyl-CoA(4-)  (cytosol)
   Genes: BEBKPJDD_01461 or BEBKPJDD_04968

26. 3-hydroxyacyl-CoA dehydrogenase (3-oxooctadecanoyl-CoA), peroxisomal, EC 1.1.1.35
   3-oxooctadecanoyl-CoA(4-) + hydron + NADH(2-) ⇌ (3S)-3-hydroxyoctadecanoyl-CoA(4-) + NAD(1-)  (cytosol)
   Genes: BEBKPJDD_04968 or BEBKPJDD_01461

27. 3-hydroxyacyl-CoA dehydratase (3-hydroxyoctadecanoyl-CoA), EC 4.2.1.134, 4.2.1.17
   (3S)-3-hydroxyoctadecanoyl-CoA(4-) ⇌ H2O + trans-2-octadecenoyl-CoA(4-)  (cytosol)
   Genes: BEBKPJDD_01461 or BEBKPJDD_04968

28. 3-cis-2-trans-enoyl-CoA isomerase, EC 5.3.3.8
   oleoyl-CoA(4-) ⇌ trans-2-octadecenoyl-CoA(4-)  (cytosol)
   Genes: BEBKPJDD_04968

29. Malonyl-CoA-ACP transacylase
   Acyl carrier protein + malonyl-CoA(5-) ⇌ Malonyl-[acyl-carrier protein] + coenzyme A(4-)  (cytosol)
   Genes: BEBKPJDD_03068 and BEBKPJDD_03070

30. Beta-ketoacyl-ACP synthase
   Acetyl-ACP + Malonyl-[acyl-carrier protein] + hydron → Acyl carrier protein + Acetoacetyl-ACP + CO2  (cytosol)
   Genes: BEBKPJDD_01478 or BEBKPJDD_03067

31. Acetyl-CoA ACP transacylase
   Acyl carrier protein + acetyl-CoA(4-) ⇌ Acetyl-ACP + coenzyme A(4-)  (cytosol)
   Genes: BEBKPJDD_03068 and BEBKPJDD_03071

32. acetyl-CoA C-acyltransferase (tetradecanoyl-CoA) (r)
   acetyl-CoA(4-) + myristoyl-CoA(4-) ⇌ 3-oxopalmitoyl-CoA(4-) + coenzyme A(4-)  (cytosol)
   Genes: BEBKPJDD_01460 or BEBKPJDD_04969

33. acetyl-CoA C-acyltransferase (hexanoyl-CoA) (r), EC 2.3.1.9
   acetyl-CoA(4-) + hexanoyl-CoA(4-) ⇌ 3-oxooctanoyl-CoA(4-) + coenzyme A(4-)  (cytosol)
   Genes: BEBKPJDD_01460 or BEBKPJDD_04969

34. acetyl-CoA C-acyltransferase (octanoyl-CoA) (r), EC 2.3.1.16, 2.3.1.9
   acetyl-CoA(4-) + octanoyl-CoA(4-) ⇌ 3-oxodecanoyl-CoA(4-) + coenzyme A(4-)  (cytosol)
   Genes: BEBKPJDD_01460 or BEBKPJDD_04969

35. acetyl-CoA C-acyltransferase (decanoyl-CoA) (r), EC 2.3.1.9
   acetyl-CoA(4-) + decanoyl-CoA(4-) ⇌ 3-oxolauroyl-CoA(4-) + coenzyme A(4-)  (cytosol)
   Genes: BEBKPJDD_04969 or BEBKPJDD_01460

36. acetyl-CoA C-acyltransferase (dodecanoyl-CoA) (r)
   acetyl-CoA(4-) + lauroyl-CoA(4-) ⇌ 3-oxotetradecanoyl-CoA(4-) + coenzyme A(4-)  (cytosol)
   Genes: BEBKPJDD_01460 or BEBKPJDD_04969

37. acetyl-CoA C-acetyltransferase, EC 2.3.1.9
   2 acetyl-CoA(4-) ⇌ acetoacetyl-CoA(4-) + coenzyme A(4-)  (cytosol)
   Genes: BEBKPJDD_01460 or BEBKPJDD_04969

38. acetyl-CoA acyltransferase (hexadecanoyl-CoA), (r)
   3-oxooctadecanoyl-CoA(4-) + coenzyme A(4-) ⇌ acetyl-CoA(4-) + palmitoyl-CoA(4-)  (cytosol)
   Genes: BEBKPJDD_01460 or BEBKPJDD_04969

39. acetyl-CoA carboxylase, EC 6.4.1.2
   acetyl-CoA(4-) + ATP(4-) + hydrogencarbonate → ADP(3-) + hydron + malonyl-CoA(5-) + phosphate  (cytosol)
   Genes: BEBKPJDD_01485 and BEBKPJDD_00196 and BEBKPJDD_00195 and BEBKPJDD_04155

40. Malonyl-ACP decarboxylase
   Malonyl-[acyl-carrier protein] + hydron → Acetyl-ACP + CO2  (cytosol)
   Genes: BEBKPJDD_01478

41. Beta-ketoacyl-ACP synthase (2)
   Malonyl-[acyl-carrier protein] + acetyl-CoA(4-) + hydron → Acetoacetyl-ACP + CO2 + coenzyme A(4-)  (cytosol)
   Genes: BEBKPJDD_03071

42. acetyl-CoA:oxalate CoA-transferase
   acetyl-CoA(4-) + oxalate(2-) ⇌ acetate + oxalyl-CoA(5-)  (cytosol)
   Genes: BEBKPJDD_01308

43. Acyl-CoA dehydrogenase (butanoyl-CoA)
   FAD + butyryl-CoA(4-) → crotonoyl-CoA(4-) + FADH2(2-)  (cytosol)
   Genes: BEBKPJDD_04093

Subsystem: Membrane Lipid Metabolism